m9-EX_glc_e7.44-controlContext_Model (extrevaro/e-merlin): Intracellular demand
Organism: Pseudomonas putida KT2440
3 reactions.
The model file names no subsystems; reactions are grouped by the subsystem or pathway that their identifiers have in BiGG, VMH, KEGG or MetaCyc, so a group may be only a fragment of its pathway.

Boundary reactions, cytosol, leaves the system: 5'-deoxyribose; S-Adenosyl-4-methylthio-2-oxobutanoate; Tripeptide derivated from pqq biosynthesis.